SRR9219985.asm1 (Gibbons-Lab/2021_microbiome_course_data): Fatty acid synthesis
Organism: an organism or community that the file does not name
4 reactions and 7 genes.
The model file names no subsystems; reactions are grouped by the subsystem or pathway that their identifiers have in BiGG, VMH, KEGG or MetaCyc, so a group may be only a fragment of its pathway.

- Dodecanoyl-ACP (n-C12:0ACP) + 2 H+ + Malonyl-[acyl-carrier protein] + NADPH => Acyl carrier protein + CO2 + H2O + NADP+ + Cis-tetradec-7-enoyl-[acyl-carrier protein] (n-C14:1) in the cytosol. Fatty acid biosynthesis (n-C14:1), encoded by (k141_268_45 and k141_276_66 and k141_276_69) or (k141_268_45 and k141_276_66 and k141_276_68 and k141_276_69). MetaNetX MNXR99417.
- Acetyl-CoA + 23 H+ + 8 Malonyl CoA + 16 NADPH => 8 CO2 + 9 CoA + 7 H2O + 16 NADP+ + Octadecanoate (n-C18:0) in the cytosol. B-ketoacyl synthetase (octadecanoate) (EC 2.3.1.41), encoded by (k141_12_40 and k141_276_66 and k141_276_68 and k141_276_69 and k141_276_70) or (k141_177_1 and k141_268_45 and k141_276_66 and k141_276_68 and k141_276_69 and k141_276_70). MetaNetX MNXR100911.
- Acetyl-CoA + 22 H+ + 8 Malonyl CoA + 15 NADPH => 8 CO2 + 9 CoA + 7 H2O + 15 NADP+ + Octadecenoate (n-C18:1) in the cytosol. B-ketoacyl synthetase (n-C18:1), encoded by (k141_12_40 and k141_276_66 and k141_276_68 and k141_276_69 and k141_276_70) or (k141_177_1 and k141_268_45 and k141_276_66 and k141_276_68 and k141_276_69 and k141_276_70). MetaNetX MNXR100915.
- Acetyl-CoA + 19 H+ + 7 Malonyl CoA + 13 NADPH => 7 CO2 + 8 CoA + 6 H2O + Hexadecenoate (n-C16:1) + 13 NADP+ in the cytosol. B-ketoacyl synthetase (n-C16:1), encoded by (k141_12_40 and k141_276_66 and k141_276_68 and k141_276_69 and k141_276_70) or (k141_177_1 and k141_268_45 and k141_276_66 and k141_276_68 and k141_276_69 and k141_276_70). MetaNetX MNXR100923.